Geraniol degradation in Escherichia coli KTE91
Subsystem of AGORA2 Escherichia coli KTE91, a genome-scale metabolic model of Escherichia coli KTE91, version 2.01. It holds 4 reactions and 9 genes.

reaction | equation | compartment | EC | gene rule | PMID
GDPDPL: geranyl-diphosphate diphosphate-lyase [(3R)-linalool-forming] | Geranyl diphosphate + Water ⇌ (3R)-Linalool + Diphosphate | cytosol | - | A1WA_RS18395 or WP_000424181.1 | -
GRNLOR: geranial:NAD+ oxidoreductase | Water + Nicotinamide adenine dinucleotide + trans-Citral ⇌ Geranic acid + 2 proton + Nicotinamide adenine dinucleotide - reduced | cytosol | - | WP_000799956.1 or WP_001289165.1 or A1WA_RS05855 | -
HMHOR: 3-hydroxy-5-methylhex-4-enoyl-CoA:NAD+ oxidoreductase | 3-Hydroxy-5-methylhex-4-enoyl-CoA + Nicotinamide adenine dinucleotide ⇌ 5-Methyl-3-oxo-4-hexenoyl-CoA + proton + Nicotinamide adenine dinucleotide - reduced | cytosol | - | A1WA_RS11530 or A1WA_RS03740 | -
HMPGCOAAL: 3-hydroxy-3-(4-methylpent-3-en-1-yl)glutaryl-CoA acetate-lyase | 3-Hydroxy-3-(4-methylpent-3-en-1-yl)glutaryl-CoA ⇌ 7-Methyl-3-oxo-6-octenoyl-CoA + Acetate | cytosol | - | WP_000224721.1 or A1WA_RS06760 | -

Genes: A1WA_RS18395, WP_000424181.1, WP_000799956.1, WP_001289165.1, A1WA_RS05855, A1WA_RS11530, A1WA_RS03740, WP_000224721.1, A1WA_RS06760